SRR9220395.asm1 (Gibbons-Lab/2021_microbiome_course_data): Energy Production and Conversion
Organism: an organism or community that the file does not name
5 reactions and 6 genes.
The model file names no subsystems; reactions are grouped by the subsystem or pathway that their identifiers have in BiGG, VMH, KEGG or MetaCyc, so a group may be only a fragment of its pathway.

1. Salicin 6-phosphate glucohydrolase
   H2O + Salicin 6-phosphate <=> 2-(Hydroxymethyl)phenol + Beta D glucose 6 phosphate  (cytosol)
   Genes: k141_29_15

2. Acetolactate synthase, EC 2.2.1.6
   H+ + Pyruvate + Thiamine diphosphate => CO2 + Hydroxy ethyl Thiamin diphosphate  (cytosol)
   Genes: k141_50_55 and k141_50_56
   MetaNetX MNXR95272

3. Glyceraldehyde-3-phosphate dehydrogenase
   Glyceraldehyde 3-phosphate + Nicotinamide adenine dinucleotide + Phosphate => 3-Phospho-D-glyceroyl phosphate + Nicotinamide adenine dinucleotide - reduced + H+  (cytosol)
   Genes: k141_124_44

4. Phosphofructokinase (s7p)
   ATP + Sedoheptulose 7-phosphate => ADP + Sedoheptulose 1,7-bisphosphate + H+  (cytosol)
   Genes: k141_28_2

5. Pyruvate:menaquinone oxidoreductase
   H2O + Menaquinone 7 + Pyruvate => Acetate + CO2 + Menaquinol 7  (cytosol)
   Genes: k141_155_5